TRUNC_070 (petemeng/metagenomics-best-practices): trehalose degradation II (cytosolic)
Organism: an organism or community that the file does not name
37 reactions and 1 gene.

- ATP + D-Glucose → H+ + ADP + D-glucose-6-phosphate in the cytosol. ATP:D-glucose 6-phosphotransferase (EC 2.7.1.1, 2.7.1.2), encoded by TRUNC_070__k141_12914_18. KEGG R00299; MetaNetX MNXR100612.
- D-Glucose + ITP → H+ + D-glucose-6-phosphate + IDP in the cytosol. ITP:D-glucose 6-phosphotransferase (EC 2.7.1.1, 2.7.1.2), encoded by TRUNC_070__k141_12914_18. KEGG R00725; MetaNetX MNXR105324.
- ATP + D-Fructose → H+ + ADP + D-fructose-6-phosphate in the cytosol. ATP:D-fructose 6-phosphotransferase (EC 2.7.1.1, 2.7.1.2), encoded by TRUNC_070__k141_12914_18. KEGG R00760; MetaNetX MNXR106668.
- ITP + D-Fructose → H+ + IDP + D-fructose-6-phosphate in the cytosol. ITP:D-fructose 6-phosphotransferase (EC 2.7.1.1, 2.7.1.2), encoded by TRUNC_070__k141_12914_18. KEGG R00876; MetaNetX MNXR106729.
- D-Glucose + dATP → H+ + D-glucose-6-phosphate + dADP in the cytosol. dATP:D-glucose 6-phosphotransferase (EC 2.7.1.1, 2.7.1.2), encoded by TRUNC_070__k141_12914_18. KEGG R01139; MetaNetX MNXR105325.
- D-Fructose + dATP → H+ + D-fructose-6-phosphate + dADP in the cytosol. dATP:D-fructose 6-phosphotransferase (EC 2.7.1.1, 2.7.1.2), encoded by TRUNC_070__k141_12914_18. KEGG R01140; MetaNetX MNXR106836.
- ATP + D-Mannose → H+ + ADP + D-mannose-6-phosphate in the cytosol. ATP:D-mannose 6-phosphotransferase (EC 2.7.1.1, 2.7.1.2), encoded by TRUNC_070__k141_12914_18. KEGG R01326; MetaNetX MNXR95795.
- ITP + D-Mannose → H+ + IDP + D-mannose-6-phosphate in the cytosol. ITP:D-mannose 6-phosphotransferase (EC 2.7.1.1, 2.7.1.2), encoded by TRUNC_070__k141_12914_18. KEGG R01327; MetaNetX MNXR105328.
- dATP + D-Mannose → H+ + D-mannose-6-phosphate + dADP in the cytosol. dATP:D-mannose 6-phosphotransferase (EC 2.7.1.1, 2.7.1.2), encoded by TRUNC_070__k141_12914_18. KEGG R01330; MetaNetX MNXR105329.
- ATP + beta-D-Glucose → H+ + ADP + beta-D-Glucose 6-phosphate in the cytosol. ATP:beta-D-glucose 6-phosphotransferase (EC 2.7.1.1, 2.7.1.2), encoded by TRUNC_070__k141_12914_18. KEGG R01600; MetaNetX MNXR107081.
- ATP + GLUM → H+ + ADP + D-Glucosamine phosphate in the cytosol. ATP:D-glucosamine 6-phosphotransferase (EC 2.7.1.1, 2.7.1.2), encoded by TRUNC_070__k141_12914_18. KEGG R01961; MetaNetX MNXR100613.
- ITP + GLUM → H+ + IDP + D-Glucosamine phosphate in the cytosol. ITP:D-glucosamine 6-phosphotransferase (EC 2.7.1.1, 2.7.1.2), encoded by TRUNC_070__k141_12914_18. KEGG R01964; MetaNetX MNXR105330.
- dATP + GLUM → H+ + D-Glucosamine phosphate + dADP in the cytosol. dATP:D-glucosamine 6-phosphotransferase (EC 2.7.1.1, 2.7.1.2), encoded by TRUNC_070__k141_12914_18. KEGG R01965; MetaNetX MNXR105331.
- ATP + D-Hexose → ADP + D-Hexose 6-phosphate in the cytosol. ATP:D-hexose 6-phosphotransferase (EC 2.7.1.1, 2.7.1.2), encoded by TRUNC_070__k141_12914_18. KEGG R02848; MetaNetX MNXR107773.
- ITP + D-Hexose → IDP + D-Hexose 6-phosphate in the cytosol. ITP:D-hexose 6-phosphotransferase (EC 2.7.1.1, 2.7.1.2), encoded by TRUNC_070__k141_12914_18. KEGG R02849; MetaNetX MNXR107774.
- dATP + D-Hexose → dADP + D-Hexose 6-phosphate in the cytosol. dATP:D-hexose 6-phosphotransferase (EC 2.7.1.1, 2.7.1.2), encoded by TRUNC_070__k141_12914_18. KEGG R02850; MetaNetX MNXR107775.
- ATP + Sorbitol → H+ + ADP + Sorbitol 6-phosphate in the cytosol. ATP:D-hexose 6-phosphotransferase (EC 2.7.1.1, 2.7.1.2), encoded by TRUNC_070__k141_12914_18. KEGG R02865; MetaNetX MNXR107786.
- ITP + Sorbitol → H+ + IDP + Sorbitol 6-phosphate in the cytosol. ITP:D-hexose 6-phosphotransferase (EC 2.7.1.1, 2.7.1.2), encoded by TRUNC_070__k141_12914_18. KEGG R02867; MetaNetX MNXR107788.
- dATP + Sorbitol → H+ + dADP + Sorbitol 6-phosphate in the cytosol. dATP:D-hexose 6-phosphotransferase (EC 2.7.1.1, 2.7.1.2), encoded by TRUNC_070__k141_12914_18. KEGG R02868; MetaNetX MNXR107789.
- ITP + ALPHA-D-GLUCOSE → H+ + IDP + 6-O-phosphonato-alpha-D-glucopyranose in the cytosol. ITP:D-glucose 6-phosphotransferase (EC 2.7.1.1, 2.7.1.2), encoded by TRUNC_070__k141_12914_18.
- ITP + beta-D-Glucose → H+ + IDP + beta-D-Glucose 6-phosphate in the cytosol. ITP:D-glucose 6-phosphotransferase (EC 2.7.1.1, 2.7.1.2), encoded by TRUNC_070__k141_12914_18.
- ATP + D-Fructose → H+ + ADP + 6-O-phosphonato-beta-D-fructofuranose in the cytosol. ATP:D-fructose 6-phosphotransferase (EC 2.7.1.1, 2.7.1.2), encoded by TRUNC_070__k141_12914_18.
- ITP + D-Fructose → H+ + IDP + 6-O-phosphonato-beta-D-fructofuranose in the cytosol. ITP:D-fructose 6-phosphotransferase (EC 2.7.1.1, 2.7.1.2), encoded by TRUNC_070__k141_12914_18.
- dATP + ALPHA-D-GLUCOSE → H+ + dADP + 6-O-phosphonato-alpha-D-glucopyranose in the cytosol. dATP:D-glucose 6-phosphotransferase (EC 2.7.1.1, 2.7.1.2), encoded by TRUNC_070__k141_12914_18.
- dATP + beta-D-Glucose → H+ + dADP + beta-D-Glucose 6-phosphate in the cytosol. dATP:D-glucose 6-phosphotransferase (EC 2.7.1.1, 2.7.1.2), encoded by TRUNC_070__k141_12914_18.
- D-Fructose + dATP → H+ + dADP + 6-O-phosphonato-beta-D-fructofuranose in the cytosol. dATP:D-fructose 6-phosphotransferase (EC 2.7.1.1, 2.7.1.2), encoded by TRUNC_070__k141_12914_18.
- ATP + ALPHA-D-MANNOSE → H+ + ADP + D-mannose-6-phosphate in the cytosol. ATP:D-mannose 6-phosphotransferase (EC 2.7.1.1, 2.7.1.2), encoded by TRUNC_070__k141_12914_18.
- ATP + beta-D-Mannose → H+ + ADP + D-mannose-6-phosphate in the cytosol. ATP:D-mannose 6-phosphotransferase (EC 2.7.1.1, 2.7.1.2), encoded by TRUNC_070__k141_12914_18.
- ITP + ALPHA-D-MANNOSE → H+ + IDP + D-mannose-6-phosphate in the cytosol. ITP:D-mannose 6-phosphotransferase (EC 2.7.1.1, 2.7.1.2), encoded by TRUNC_070__k141_12914_18.
- ITP + beta-D-Mannose → H+ + IDP + D-mannose-6-phosphate in the cytosol. ITP:D-mannose 6-phosphotransferase (EC 2.7.1.1, 2.7.1.2), encoded by TRUNC_070__k141_12914_18.
- dATP + ALPHA-D-MANNOSE → H+ + D-mannose-6-phosphate + dADP in the cytosol. dATP:D-mannose 6-phosphotransferase (EC 2.7.1.1, 2.7.1.2), encoded by TRUNC_070__k141_12914_18.
- dATP + beta-D-Mannose → H+ + D-mannose-6-phosphate + dADP in the cytosol. dATP:D-mannose 6-phosphotransferase (EC 2.7.1.1, 2.7.1.2), encoded by TRUNC_070__k141_12914_18.
- ATP + ALPHA-D-GLUCOSE → H+ + ADP + 6-O-phosphonato-alpha-D-glucopyranose in the cytosol. ATP:alpha-D-glucose 6-phosphotransferase (EC 2.7.1.1, 2.7.1.2), encoded by TRUNC_070__k141_12914_18.
- ATP + beta-D-Glucosamine → H+ + ADP + D-Glucosamine phosphate in the cytosol. ATP:D-glucosamine 6-phosphotransferase (EC 2.7.1.1, 2.7.1.2), encoded by TRUNC_070__k141_12914_18.
- ITP + beta-D-Glucosamine → H+ + IDP + D-Glucosamine phosphate in the cytosol. ITP:D-glucosamine 6-phosphotransferase (EC 2.7.1.1, 2.7.1.2), encoded by TRUNC_070__k141_12914_18.
- dATP + beta-D-Glucosamine → H+ + D-Glucosamine phosphate + dADP in the cytosol. dATP:D-glucosamine 6-phosphotransferase (EC 2.7.1.1, 2.7.1.2), encoded by TRUNC_070__k141_12914_18.
- ATP + FRUCTOSE → H+ + ADP + 6-O-phosphonato-beta-D-fructofuranose in the cytosol. ATP:D-fructose 6-phosphotransferase (EC 2.7.1.1, 2.7.1.2), encoded by TRUNC_070__k141_12914_18.